1408268.58 (emmamglass/PATHGENN): Selenocompound metabolism
Organism: Corynebacterium ulcerans FRC58
4 reactions and 11 genes.
The model file names no subsystems; reactions are grouped by the subsystem or pathway that their identifiers have in BiGG, VMH, KEGG or MetaCyc, so a group may be only a fragment of its pathway.
Gene identifiers with a prefix, such as tsm:ASU32_13775, appear to be sequence matches in KEGG and can belong to other species.

1. Hydrogen selenide:NADP+ oxidoreductase, EC 1.8.1.-, 1.8.1.9
   Selenite + 3 NADPH + 4 H+ <=> Selenide + 3 H2O + 3 NADP  (cytosol)
   Genes: tsm:ASU32_13775 or goc:CXX93_12790 or tmar:MARIT_0467 or cuc:CULC809_02188

2. methaneselenol:NADP+ oxidoreductase, EC 1.8.1.9
   Methylselenic acid + 2 NADPH + 3 H+ <=> Methaneselenol + 2 H2O + 2 NADP  (cytosol)
   Genes: tsm:ASU32_13775 or goc:CXX93_12790 or tmar:MARIT_0467 or cuc:CULC809_02188

3. ATP:selenate adenylyltransferase, EC 2.7.7.4
   Selenate + ATP <=> PPi + Adenylylselenate  (cytosol)
   Genes: ipo:Ilyop_2848 or brk:CWS35_01960 or bbt:BBta_6984 or xau:Xaut_1400 or fer:FNB15_04195 or hel:HELO_1715

4. 5-methyltetrahydropteroyltri-L-glutamate:L-selenohomocysteine Se-methyltransferase, EC 2.1.1.13, 2.1.1.14
   5-Methyltetrahydropteroyltri-L-glutamate + Selenohomocysteine <=> Tetrahydropteroyltri-L-glutamate + Selenomethionine  (cytosol)
   Genes: cuc:CULC809_01107